Pathway: Terpenoid backbone biosynthesis - Chryseobacterium sp. Y16C
KEGG pathway chrt00900
Organism: Chryseobacterium sp. Y16C (Prokaryotes > Bacteria > Bacteroidota > Chryseobacterium)
The steps and any description are KEGG's general ones. This genome's genes are matched to them by orthology.
Only part of this genome's gene assignments is listed here.
Class: Metabolism > Metabolism of terpenoids and polyketides

C10-C20 isoprenoid biosynthesis, bacteria (module M00364, complete in this genome)
(1) Dimethylallyl diphosphate + Isopentenyl diphosphate => Geranyl diphosphate. Dimethylallyl diphosphate + Isopentenyl diphosphate <=> Diphosphate + Geranyl diphosphate (R01658, EC 2.5.1.1). Catalysed by geranylgeranyl diphosphate synthase, type II: MKS83_18925.
(2) Geranyl diphosphate + Isopentenyl diphosphate => trans,trans-Farnesyl diphosphate. Geranyl diphosphate + Isopentenyl diphosphate <=> Diphosphate + trans,trans-Farnesyl diphosphate (R02003, EC 2.5.1.10). Catalysed by geranylgeranyl diphosphate synthase, type II: MKS83_18925.
(3) trans,trans-Farnesyl diphosphate + Isopentenyl diphosphate => Geranylgeranyl diphosphate. trans,trans-Farnesyl diphosphate + Isopentenyl diphosphate <=> Diphosphate + Geranylgeranyl diphosphate (R02061, EC 2.5.1.29). Catalysed by geranylgeranyl diphosphate synthase, type II: MKS83_18925.

Further reactions
- Acetyl-CoA <=> Acetoacetyl-CoA. 2 Acetyl-CoA <=> CoA + Acetoacetyl-CoA (R00238, EC 2.3.1.9). Catalysed by acetyl-CoA C-acetyltransferase: MKS83_03575.
- Isopentenyl diphosphate <=> Dimethylallyl diphosphate (R01123, EC 5.3.3.2). Catalysed by isopentenyl-diphosphate Delta-isomerase: idi (MKS83_22165).
- trans,trans-Farnesyl diphosphate => di-trans,poly-cis-Undecaprenyl diphosphate. trans,trans-Farnesyl diphosphate + 8 Isopentenyl diphosphate <=> di-trans,poly-cis-Undecaprenyl diphosphate + 8 Diphosphate (R06447, EC 2.5.1.31). Catalysed by undecaprenyl diphosphate synthase: uppS (MKS83_16795).

Modules complete in this genome
- C10-C20 isoprenoid biosynthesis, bacteria (M00364)
